Pathway: Galactose metabolism - Streptococcus thermophilus ASCC 1275
KEGG pathway sthe00052
Organism: Streptococcus thermophilus ASCC 1275 (Prokaryotes > Bacteria > Bacilli > Streptococcus)
Derived from the reference map by orthology, which does not show that the pathway is active here.
Only part of this genome's gene assignments is listed here.
Class: Metabolism > Carbohydrate metabolism

[Galactose degradation, Leloir pathway, galactose => alpha-D-glucose-1P (module M00632, complete in this genome)]
Step 1: D-Galactose <=> alpha-D-Galactose (R10619, EC 5.1.3.3). Catalysed by aldose 1-epimerase: T303_07875.
Step 2: alpha-D-Galactose => alpha-D-Galactose 1-phosphate. ATP + alpha-D-Galactose <=> ADP + alpha-D-Galactose 1-phosphate (R01092, EC 2.7.1.6). Catalysed by galactokinase: T303_07890.
Step 3: alpha-D-Galactose 1-phosphate + UDP-glucose <=> UDP-alpha-D-galactose + D-Glucose 1-phosphate. UDP-glucose + alpha-D-Galactose 1-phosphate <=> D-Glucose 1-phosphate + UDP-alpha-D-galactose (R00955, EC 2.7.7.12). Catalysed by UDPglucose--hexose-1-phosphate uridylyltransferase: T303_07885.
Step 4: UDP-alpha-D-galactose <=> UDP-glucose. UDP-glucose <=> UDP-alpha-D-galactose (R00291, EC 5.1.3.2). Catalysed by UDP-glucose 4-epimerase: T303_07880.

[Further reactions]
- UDP-alpha-D-galactose <=> UDP-alpha-D-galactofuranose (R00505, EC 5.4.99.9). Catalysed by UDP-galactopyranose mutase: T303_06336.
- D-Tagatose 6-phosphate <=> D-Tagatose 1,6-bisphosphate. D-Tagatose 6-phosphate + ATP <=> D-Tagatose 1,6-bisphosphate + ADP (R03236, EC 2.7.1.11). Catalysed by 6-phosphofructokinase 1: T303_06845.
- D-Tagatose 6-phosphate <=> D-Tagatose 1,6-bisphosphate. CTP + D-Tagatose 6-phosphate <=> CDP + D-Tagatose 1,6-bisphosphate (R03237, EC 2.7.1.11). Catalysed by 6-phosphofructokinase 1: T303_06845.
- D-Tagatose 6-phosphate <=> D-Tagatose 1,6-bisphosphate. UTP + D-Tagatose 6-phosphate <=> UDP + D-Tagatose 1,6-bisphosphate (R03238, EC 2.7.1.11). Catalysed by 6-phosphofructokinase 1: T303_06845.
- D-Tagatose 6-phosphate <=> D-Tagatose 1,6-bisphosphate. ITP + D-Tagatose 6-phosphate <=> IDP + D-Tagatose 1,6-bisphosphate (R03239, EC 2.7.1.11). Catalysed by 6-phosphofructokinase 1: T303_06845.
- Lactose => alpha-D-Glucose + D-Galactose. Lactose + H2O <=> alpha-D-Glucose + D-Galactose (R01678, EC 3.2.1.23). Catalysed by beta-galactosidase: T303_07865.
- alpha-D-Glucose <=> alpha-D-Glucose 6-phosphate. ATP + alpha-D-Glucose <=> ADP + alpha-D-Glucose 6-phosphate (R01786, EC 2.7.1.2). Catalysed by glucokinase: T303_04850.
- Galactan => D-Galactose. Galactan + H2O <=> D-Galactose + Galactan (R01105, EC 3.2.1.23). Catalysed by beta-galactosidase: T303_07865.
- Sucrose => D-Glucose + D-Fructose. Sucrose + H2O <=> D-Fructose + D-Glucose (R00801, EC 3.2.1.26). Catalysed by beta-fructofuranosidase: T303_09510.
- Raffinose => Melibiose. Raffinose + H2O <=> Melibiose + D-Fructose (R02410, EC 3.2.1.26). Catalysed by beta-fructofuranosidase: T303_09510.
- Stachyose => D-Gal alpha 1->6D-Gal alpha 1->6D-Glucose. Stachyose + H2O <=> D-Gal alpha 1->6D-Gal alpha 1->6D-Glucose + D-Fructose (R03635, EC 3.2.1.26). Catalysed by beta-fructofuranosidase: T303_09510.
- D-Glucose 1-phosphate <=> UDP-glucose. UTP + D-Glucose 1-phosphate <=> Diphosphate + UDP-glucose (R00289, EC 2.7.7.9). Catalysed by UTP--glucose-1-phosphate uridylyltransferase: T303_00105.
- D-Glucose 1-phosphate <=> alpha-D-Glucose 6-phosphate (R00959, EC 5.4.2.2). Catalysed by phosphoglucomutase: T303_05140.

[Modules complete in this genome]
- Galactose degradation, Leloir pathway, galactose => alpha-D-glucose-1P (M00632)
- UDP-Gal biosynthesis, Gal => UDP-Gal (M00554)
- UDP-Galf biosynthesis, UDP-Glc => UDP-Galf (M01004)
